Naphthalene degradation in Lacticaseibacillus rhamnosus
Subsystem of Lactobacillus rhamnosus PEL6 (Tjmoutinho/Lactobacillus), a genome-scale metabolic model of Lacticaseibacillus rhamnosus. It holds 7 reactions and 3 genes.
The model file names no subsystems; reactions are grouped by the subsystem or pathway that their identifiers have in BiGG, VMH, KEGG or MetaCyc, so a group may be only a fragment of its pathway.

- H2O + NAD + 3-Methylsalicylaldehyde <=> NADH + 2 H+ + 3-Methylsalicylate in the cytosol. rxn04723 (EC 1.2.1.-), encoded by 1457396_._3_._peg_._934.
- NAD + (2-Naphthyl)methanol <=> NADH + H+ + 2-Naphthaldehyde in the cytosol. (2-naphthyl)methanol:NAD+ oxidoreductase (EC 1.1.1.1), encoded by 1457396_._3_._peg_._1933 or 1457396_._3_._peg_._2644.
- H2O + NAD + 2-Naphthaldehyde <=> NADH + 2 H+ + 2-Naphthoic acid in the cytosol. rxn04737 (EC 1.2.1.-), encoded by 1457396_._3_._peg_._934.
- H2O + NAD + Salicylaldehyde <=> NADH + 2 H+ + SALC in the cytosol. salicylaldehyde:NAD+ oxidoreductase (EC 1.2.1.-, 1.2.1.65), encoded by 1457396_._3_._peg_._934.
- NAD + 1-Naphthalenemethanol <=> NADH + H+ + 1-Naphthaldehyde in the cytosol. 1-hydroxymethylnaphthalene:NAD+ oxidoreductase (EC 1.1.1.1), encoded by 1457396_._3_._peg_._1933 or 1457396_._3_._peg_._2644.
- H2O + NAD + 1-Naphthaldehyde <=> NADH + 2 H+ + 1-Naphthoic acid in the cytosol. rxn04727 (EC 1.2.1.-), encoded by 1457396_._3_._peg_._934.
- H2O + NAD + 4-Hydroxymethylsalicylaldehyde <=> NADH + 2 H+ + 4-Hydroxymethylsalicylate in the cytosol. rxn04744 (EC 1.2.1.-), encoded by 1457396_._3_._peg_._934.